One carbon pool by folate in Corynebacterium glutamicum (strain ATCC 13032 / DSM 20300 / JCM 1318 / LMG 3730 / NCIMB 10025)
Subsystem of Path2Models BMID000000142521, a genome-scale metabolic model of Corynebacterium glutamicum (strain ATCC 13032 / DSM 20300 / JCM 1318 / LMG 3730 / NCIMB 10025). It holds 26 reactions and 25 genes.
The model assigns no subsystems; reactions are grouped by the KEGG pathway of their KEGG reaction, so a group may be only a fragment of its pathway. Arrows are two-way because the pipeline did not curate directions.

1. 5,10-methylenetetrahydrofolate,NADPH:dUMP C-methyltransferase, EC 2.1.1.148
   H(+) + (6R)-5,10-methylenetetrahydrofolate + dUMP + NADPH <=> dTMP + NADP(+) + (6S)-5,6,7,8-tetrahydrofolate  (intracellular)
   Genes: cg2162 or MetaCyc_GJDM_1951_MONOMER

2. 5,10-Methylenetetrahydrofolate:dUMP C-methyltransferase, EC 2.1.1.45
   (6R)-5,10-methylenetetrahydrofolate + dUMP <=> dTMP + dihydrofolate(2-)  (intracellular)
   Genes: cg0966 or MetaCyc_GJDM_840_MONOMER

3. 5,6,7,8-tetrahydrofolate:NAD+ oxidoreductase, EC 1.5.1.3
   H(+) + NADH(2-) + dihydrofolate(2-) <=> (6S)-5,6,7,8-tetrahydrofolate + NAD(+)  (intracellular)
   Genes: cg0965

4. dihydrofolate:NAD+ oxidoreductase, EC 1.5.1.3
   H(+) + NADH(2-) + folate <=> dihydrofolate(2-) + NAD(+)  (intracellular)
   Genes: cg0965

5. 5,6,7,8-tetrahydrofolate:NADP+ oxidoreductase, EC 1.5.1.3
   H(+) + dihydrofolate(2-) + NADPH <=> NADP(+) + (6S)-5,6,7,8-tetrahydrofolate  (intracellular)
   Genes: cg0965 or MetaCyc_GJDM_839_MONOMER

6. dihydrofolate:NADP+ oxidoreductase, EC 1.5.1.3
   H(+) + NADPH + folate <=> dihydrofolate(2-) + NADP(+)  (intracellular)
   Genes: cg0965

7. 5-methyltetrahydrofolate:NADP+ oxidoreductase, EC 1.5.1.20, 1.7.99.5
   H(+) + (6R)-5,10-methylenetetrahydrofolate + NADPH <=> 5-methyltetrahydrofolate(2-) + NADP(+)  (intracellular)
   Genes: cg2383

8. 5-Methyltetrahydrofolate:L-homocysteine S-methyltransferase, EC 2.1.1.13, 2.1.1.14
   L-methionine zwitterion + (6S)-5,6,7,8-tetrahydrofolate <=> homocysteine zwitterion + 5-methyltetrahydrofolate(2-)  (intracellular)
   Genes: cg1701 or cg1290 or cg2337 or MetaCyc_GJDM_1493_MONOMER

9. 5-methyltetrahydrofolate:NAD+ oxidoreductase, EC 1.5.1.20
   H(+) + NADH(2-) + (6R)-5,10-methylenetetrahydrofolate <=> 5-methyltetrahydrofolate(2-) + NAD(+)  (intracellular)
   Genes: cg2383 or MetaCyc_GJDM_2145_MONOMER

10. 5-methyltetrahydrofolate:ferredoxin oxidoreductase, EC 1.5.7.1
   2 H(+) + 2 reduced ferredoxin + (6R)-5,10-methylenetetrahydrofolate <=> 2 oxidized ferredoxin + 5-methyltetrahydrofolate(2-)  (intracellular)
   Genes: cg2383 or MetaCyc_GJDM_2145_MONOMER

11. Trimethylsulfonium:tetrahydrofolate N-methyltransferase, EC 2.1.1.19
   H(+) + 5-methyltetrahydrofolate(2-) + dimethyl sulfide <=> trimethylsulfonium + (6S)-5,6,7,8-tetrahydrofolate  (intracellular)

12. 10-Formyltetrahydrofolate:5'-phosphoribosylglycinamide formyltransferase, EC 2.1.2.2
   H(+) + N(2)-formyl-N(1)-(5-phospho-D-ribosyl)glycinamide(2-) + (6S)-5,6,7,8-tetrahydrofolate <=> 10-formyltetrahydrofolate(2-) + N(1)-(5-phospho-D-ribosyl)glycinamide(1-)  (intracellular)
   Genes: cg0983 or cg3054 or cg0984 or MetaCyc_GJDM_856_MONOMER

13. 10-Formyltetrahydrofolate:5'-phosphoribosyl-5-amino-4-imidazolecarboxamide formyltransferase, EC 2.1.2.3
   10-formyltetrahydrofolate(2-) + 5-amino-1-(5-phospho-D-ribosyl)imidazole-4-carboxamide(2-) <=> 5-formamido-1-(5-phospho-D-ribosyl)imidazole-4-carboxamide(2-) + (6S)-5,6,7,8-tetrahydrofolate  (intracellular)
   Genes: cg0984 or cg0983 or cg3054 or MetaCyc_GJDM_857_MONOMER

14. 5,10-Methylenetetrahydrofolate:glycine hydroxymethyltransferase, EC 2.1.2.1
   (6R)-5,10-methylenetetrahydrofolate + H2O + glycine <=> L-serine + (6S)-5,6,7,8-tetrahydrofolate  (intracellular)
   Genes: cg1133 or MetaCyc_GJDM_986_MONOMER

15. 10-Formyltetrahydrofolate amidohydrolase, EC 3.5.1.10
   H2O + 10-formyltetrahydrofolate(2-) <=> H(+) + formate + (6S)-5,6,7,8-tetrahydrofolate  (intracellular)
   Genes: cg0457 or MetaCyc_GJDM_389_MONOMER

16. Formate:tetrahydrofolate ligase (ADP-forming), EC 3.5.4.9, 6.3.4.3
   ATP + formate + (6S)-5,6,7,8-tetrahydrofolate <=> 10-formyltetrahydrofolate(2-) + ADP + phosphate  (intracellular)
   Genes: cg0983 or cg0984 or cg3054 or MetaCyc_GJDM_643_MONOMER

17. 5,10-Methenyltetrahydrofolate 5-hydrolase (decyclizing), EC 3.5.4.9, 6.3.4.3
   H2O + (6R)-5,10-methenyltetrahydrofolate <=> H(+) + 10-formyltetrahydrofolate(2-)  (intracellular)
   Genes: cg0750 or MetaCyc_GJDM_643_MONOMER

18. 10-Formyltetrahydrofolate:L-methionyl-tRNA N-formyltransferase, EC 2.1.2.9
   (6S)-5,6,7,8-tetrahydrofolate + N-formylmethionyl-tRNA(fMet) <=> 10-formyltetrahydrofolate(2-) + Met-tRNA(Met)  (intracellular)
   Genes: cg1803

19. R04326, EC 2.1.2.2
   H2O + N(1)-(5-phospho-D-ribosyl)glycinamide(1-) + (6R)-5,10-methenyltetrahydrofolate <=> 2 H(+) + N(2)-formyl-N(1)-(5-phospho-D-ribosyl)glycinamide(2-) + (6S)-5,6,7,8-tetrahydrofolate  (intracellular)
   Genes: cg0983 or cg3054

20. 5,6,7,8-tetrahydrofolate:NAD+ oxidoreductase, EC 1.5.1.3
   2 H(+) + 2 NADH(2-) + folate <=> (6S)-5,6,7,8-tetrahydrofolate + 2 NAD(+)  (intracellular)
   Genes: cg0965

21. 5,10-methylenetetrahydrofolate:NAD+ oxidoreductase, EC 1.5.1.15, 1.5.1.5
   (6R)-5,10-methylenetetrahydrofolate + NAD(+) <=> NADH(2-) + (6R)-5,10-methenyltetrahydrofolate  (intracellular)
   Genes: cg0750 or MetaCyc_GJDM_643_MONOMER

22. 5,10-methylenetetrahydrofolate:NADP+ oxidoreductase, EC 1.5.1.5
   (6R)-5,10-methylenetetrahydrofolate + NADP(+) <=> (6R)-5,10-methenyltetrahydrofolate + NADPH  (intracellular)
   Genes: cg0750 or MetaCyc_GJDM_643_MONOMER

23. 5-Formyltetrahydrofolate cyclo-ligase (ADP-forming), EC 6.3.3.2
   H(+) + ATP + 5-Formyltetrahydrofolate <=> H(+) + (6R)-5,10-methenyltetrahydrofolate + ADP + phosphate  (intracellular)
   Genes: cg1003

24. 5,6,7,8-tetrahydrofolate:NADP+ oxidoreductase, EC 1.5.1.3
   2 H(+) + 2 NADPH + folate <=> 2 NADP(+) + (6S)-5,6,7,8-tetrahydrofolate  (intracellular)
   Genes: cg0965

25. 5,10-Methylenetetrahydrofolate:D-alanine 2-hydroxymethyltransferase, EC 2.1.2.7
   D-alanine zwitterion + (6R)-5,10-methylenetetrahydrofolate + H2O <=> 2-methylserine zwitterion + (6S)-5,6,7,8-tetrahydrofolate  (intracellular)
   Genes: cg1133

26. S-aminomethyldihydrolipoylprotein:(6S)-tetrahydrofolate aminomethyltransferase (ammonia-forming), EC 2.1.2.10
   NH4(+) + dihydrolipoylprotein + (6R)-5,10-methylenetetrahydrofolate <=> (6S)-5,6,7,8-tetrahydrofolate + S(8)-aminomethyldihydrolipoylprotein  (intracellular)
   Genes: cg1133

Genes: cg0983, cg3054, cg0984, MetaCyc_GJDM_856_MONOMER, MetaCyc_GJDM_857_MONOMER, cg2162, MetaCyc_GJDM_1951_MONOMER, cg0966, MetaCyc_GJDM_840_MONOMER, cg1133, MetaCyc_GJDM_986_MONOMER, cg1701, cg1290, cg2337, MetaCyc_GJDM_1493_MONOMER, cg0457, MetaCyc_GJDM_389_MONOMER, cg0965, MetaCyc_GJDM_839_MONOMER, cg2383, MetaCyc_GJDM_2145_MONOMER, cg0750, MetaCyc_GJDM_643_MONOMER, cg1003, cg1803